Biosynthesis of secondary metabolites - Zobellia galactanivorans (part 3 of 3)
KEGG pathway zga01110
Organism: Zobellia galactanivorans (Prokaryotes > Bacteria > Bacteroidota > Zobellia)
Derived from the reference map by orthology, which does not show that the pathway is active here.

Further reactions
Phosphatidate <=> CDP-diacylglycerol. CTP + Phosphatidate <=> Diphosphate + CDP-diacylglycerol (R01799, EC 2.7.7.41). Catalysed by phosphatidate cytidylyltransferase: cdsA (ZOBELLIA_695).
Phosphatidate <=> 1-Acyl-sn-glycerol 3-phosphate. Phosphatidate + CoA <=> 1-Acyl-sn-glycerol 3-phosphate + Acyl-CoA (R02241, EC 2.3.1.51). Catalysed by 1-acyl-sn-glycerol-3-phosphate acyltransferase: ZOBELLIA_1794, plsC (ZOBELLIA_1883).
1,2-Diacyl-sn-glycerol <=> Phosphatidate. ATP + 1,2-Diacyl-sn-glycerol <=> ADP + Phosphatidate (R02240, EC 2.7.1.107). Catalysed by diacylglycerol kinase (ATP): dgkA (ZOBELLIA_4613).
Phosphatidylcholine <=> (9Z,12Z,15Z)-Octadecatrienoic acid. Phosphatidylcholine + H2O <=> 1-Acyl-sn-glycero-3-phosphocholine + (9Z,12Z,15Z)-Octadecatrienoic acid (R07859, EC 3.1.1.4). Catalysed by phospholipase A1/A2: pldA (ZOBELLIA_3566).
Phosphatidylcholine <=> (9Z,12Z,15Z)-Octadecatrienoic acid. Phosphatidylcholine + H2O <=> 2-Acyl-sn-glycero-3-phosphocholine + (9Z,12Z,15Z)-Octadecatrienoic acid (R07860, EC 3.1.1.32). Catalysed by phospholipase A1/A2: pldA.
ADP <=> ATP. ATP + NDP <=> ADP + Nucleoside triphosphate (R00331, EC 2.7.4.6). Catalysed by nucleoside-diphosphate kinase: ndkA (ZOBELLIA_3698).
L-Ornithine <=> L-Glutamate 5-semialdehyde. L-Ornithine + 2-Oxoglutarate <=> L-Glutamate 5-semialdehyde + L-Glutamate (R00667, EC 2.6.1.13). Catalysed by ornithine--oxo-acid transaminase: rocD (ZOBELLIA_3132).
L-Glutamate 5-semialdehyde <=> L-Glutamyl 5-phosphate. L-Glutamate 5-semialdehyde + Orthophosphate + NADP+ <=> L-Glutamyl 5-phosphate + NADPH + H+ (R03313, EC 1.2.1.41). Catalysed by glutamate-5-semialdehyde dehydrogenase: proA2 (ZOBELLIA_1232), proA1 (ZOBELLIA_2418).
N-Acetyl-L-glutamate 5-semialdehyde <=> N-Acetyl-L-glutamate 5-phosphate. N-Acetyl-L-glutamate 5-semialdehyde + Orthophosphate + NADP+ <=> N-Acetyl-L-glutamate 5-phosphate + NADPH + H+ (R03443, EC 1.2.1.38). Catalysed by N-acetyl-gamma-glutamyl-phosphate reductase: argC (ZOBELLIA_1229).
sn-Glycerol 3-phosphate <=> Glycerone phosphate. sn-Glycerol 3-phosphate + NAD+ <=> Glycerone phosphate + NADH + H+ (R00842, EC 1.1.1.94). Catalysed by glycerol-3-phosphate dehydrogenase (NAD(P)+): gpsA (ZOBELLIA_1467).
sn-Glycerol 3-phosphate <=> Glycerone phosphate. sn-Glycerol 3-phosphate + NADP+ <=> Glycerone phosphate + NADPH + H+ (R00844, EC 1.1.1.94). Catalysed by glycerol-3-phosphate dehydrogenase (NAD(P)+): gpsA.
sn-Glycerol 3-phosphate <=> Glycerone phosphate. sn-Glycerol 3-phosphate + FAD <=> Glycerone phosphate + FADH2 (R00848, EC 1.1.5.3). Catalysed by glycerol-3-phosphate dehydrogenase: glpD (ZOBELLIA_1468).
D-Ribulose 5-phosphate <=> D-Xylulose 5-phosphate (R01529, EC 5.1.3.1). Catalysed by ribulose-phosphate 3-epimerase: rpeA (ZOBELLIA_773).
2-Polyprenyl-6-methoxy-1,4-benzoquinone <=> 2-Polyprenyl-3-methyl-6-methoxy-1,4-benzoquinone. 2-Polyprenyl-6-methoxy-1,4-benzoquinone + S-Adenosyl-L-methionine <=> 2-Polyprenyl-3-methyl-6-methoxy-1,4-benzoquinone + S-Adenosyl-L-homocysteine (R08774). Catalysed by demethylmenaquinone methyltransferase / 2-methoxy-6-polyprenyl-1,4-benzoquinol methylase: menG_ubiE.
D-Fructose 6-phosphate <=> D-Fructose 1,6-bisphosphate. ATP + D-Fructose 6-phosphate <=> ADP + D-Fructose 1,6-bisphosphate (R00756, EC 2.7.1.11). Catalysed by 6-phosphofructokinase 1: pfkA (ZOBELLIA_3735); 6-phosphofructokinase 2: pfkB (ZOBELLIA_3866); ATP-dependent phosphofructokinase / diphosphate-dependent phosphofructokinase: pfp (ZOBELLIA_2613).
D-Fructose 1,6-bisphosphate <=> Glycerone phosphate + D-Glyceraldehyde 3-phosphate (R01068, EC 4.1.2.13). Catalysed by fructose-bisphosphate aldolase, class II: fbaA (ZOBELLIA_764); fructose-bisphosphate aldolase, class I: fbaB (ZOBELLIA_3865).
D-Glyceraldehyde 3-phosphate <=> Glycerone phosphate (R01015, EC 5.3.1.1). Catalysed by triosephosphate isomerase (TIM): tpiA (ZOBELLIA_2780).
D-Glyceraldehyde 3-phosphate <=> 3-Phospho-D-glyceroyl phosphate. D-Glyceraldehyde 3-phosphate + Orthophosphate + NAD+ <=> 3-Phospho-D-glyceroyl phosphate + NADH + H+ (R01061, EC 1.2.1.12). Catalysed by glyceraldehyde 3-phosphate dehydrogenase (phosphorylating): gapA (ZOBELLIA_3736), gapB (ZOBELLIA_4637), gapC (ZOBELLIA_712), gapD (ZOBELLIA_9).
D-Glyceraldehyde 3-phosphate + D-Fructose 6-phosphate <=> D-Erythrose 4-phosphate + D-Xylulose 5-phosphate. D-Fructose 6-phosphate + D-Glyceraldehyde 3-phosphate <=> D-Erythrose 4-phosphate + D-Xylulose 5-phosphate (R01067, EC 2.2.1.1). Catalysed by transketolase: tktB (ZOBELLIA_3018), tktA (ZOBELLIA_3019).
D-Glyceraldehyde 3-phosphate + Sedoheptulose 7-phosphate <=> D-Xylulose 5-phosphate + D-Ribose 5-phosphate. Sedoheptulose 7-phosphate + D-Glyceraldehyde 3-phosphate <=> D-Ribose 5-phosphate + D-Xylulose 5-phosphate (R01641, EC 2.2.1.1). Catalysed by transketolase: tktB, tktA.
D-Ribose 5-phosphate <=> 5-Phospho-alpha-D-ribose 1-diphosphate. ATP + D-Ribose 5-phosphate <=> AMP + 5-Phospho-alpha-D-ribose 1-diphosphate (R01049, EC 2.7.6.1). Catalysed by ribose-phosphate pyrophosphokinase: prsA (ZOBELLIA_2141).
D-Ribose 5-phosphate <=> D-Ribulose 5-phosphate (R01056, EC 5.3.1.6). Catalysed by ribose 5-phosphate isomerase A: rpiA (ZOBELLIA_625); ribose 5-phosphate isomerase B: rpiB (ZOBELLIA_1698).
D-Glyceraldehyde 3-phosphate + Sedoheptulose 7-phosphate <=> D-Erythrose 4-phosphate + D-Fructose 6-phosphate. Sedoheptulose 7-phosphate + D-Glyceraldehyde 3-phosphate <=> D-Erythrose 4-phosphate + D-Fructose 6-phosphate (R08575, EC 2.2.1.2). Catalysed by transaldolase: talA1 (ZOBELLIA_171), talA2 (ZOBELLIA_4732).
D-Fructose 6-phosphate <=> D-Fructose 1,6-bisphosphate. D-Fructose 1,6-bisphosphate + H2O <=> D-Fructose 6-phosphate + Orthophosphate (R00762, EC 3.1.3.11). Catalysed by fructose-1,6-bisphosphatase I: fbpA (ZOBELLIA_2116).
D-Fructose 6-phosphate <=> D-Fructose 1,6-bisphosphate. Diphosphate + D-Fructose 6-phosphate <=> Orthophosphate + D-Fructose 1,6-bisphosphate (R00764, EC 2.7.1.90). Catalysed by ATP-dependent phosphofructokinase / diphosphate-dependent phosphofructokinase: pfp.
2-Oxoadipate <=> Glutaryl-CoA. 2-Oxoadipate + CoA + NAD+ <=> Glutaryl-CoA + CO2 + NADH + H+ (R01933, EC 1.2.1.-). Catalysed by dihydrolipoyl dehydrogenase: pdhD, bfmBC; 2-oxoglutarate dehydrogenase E2 component (dihydrolipoamide succinyltransferase): sucB, bfmBAB.
Glutaryl-CoA <=> Crotonoyl-CoA. Glutaryl-CoA + Electron-transferring flavoprotein <=> Crotonoyl-CoA + Reduced electron-transferring flavoprotein + CO2 (R02488, EC 1.3.8.6). Catalysed by glutaryl-CoA dehydrogenase: gcdH (ZOBELLIA_2173).
Deacetylcephalosporin C <=> Cephalosporin C. Cephalosporin C + H2O <=> Deacetylcephalosporin C + Acetate (R03062, EC 3.1.1.41). Catalysed by cephalosporin-C deacetylase: axeA (ZOBELLIA_2105).
Indole <=> L-Tryptophan. L-Serine + Indole <=> L-Tryptophan + H2O (R00674, EC 4.2.1.20). Catalysed by tryptophan synthase alpha chain: trpA; tryptophan synthase beta chain: trpB2, trpB1.
L-Arginine <=> Agmatine. L-Arginine <=> Agmatine + CO2 (R00566, EC 4.1.1.19). Catalysed by arginine decarboxylase: speA (ZOBELLIA_2014).
N1-(3-Aminopropyl)agmatine <=> Spermidine. N1-(3-Aminopropyl)agmatine + H2O <=> Spermidine + Urea (R10347, EC 3.5.3.24). Catalysed by N1-aminopropylagmatine ureohydrolase: speB (ZOBELLIA_2015).
Prephenate <=> 3-(4-Hydroxyphenyl)pyruvate. Prephenate + NAD+ <=> 3-(4-Hydroxyphenyl)pyruvate + CO2 + NADH + H+ (R01728, EC 1.3.1.12). Catalysed by prephenate dehydrogenase: tyrA (ZOBELLIA_827).
Isocitrate <=> Oxalosuccinate. Isocitrate + NADP+ <=> Oxalosuccinate + NADPH + H+ (R01899, EC 1.1.1.42). Catalysed by isocitrate dehydrogenase: icdA (ZOBELLIA_15).
Oxalosuccinate <=> 2-Oxoglutarate. Oxalosuccinate <=> 2-Oxoglutarate + CO2 (R00268, EC 1.1.1.42). Catalysed by isocitrate dehydrogenase: icdA.
(S)-Malate <=> Fumarate. (S)-Malate <=> Fumarate + H2O (R01082, EC 4.2.1.2). Catalysed by fumarate hydratase, class II: fumC (ZOBELLIA_4039).
D-Glucose 1-phosphate <=> alpha-D-Glucose 6-phosphate (R00959, EC 5.4.2.2). Catalysed by phosphoglucomutase: pgcA (ZOBELLIA_85).
alpha-D-Glucose 6-phosphate <=> beta-D-Glucose 6-phosphate (R02739, EC 5.3.1.9). Catalysed by glucose-6-phosphate isomerase: pgiA (ZOBELLIA_1438); glucose-6-phosphate isomerase, archaeal: ZOBELLIA_2678.
beta-D-Glucose 6-phosphate <=> D-Glucono-1,5-lactone 6-phosphate. beta-D-Glucose 6-phosphate + NADP+ <=> D-Glucono-1,5-lactone 6-phosphate + NADPH + H+ (R02736, EC 1.1.1.363, 1.1.1.49). Catalysed by glucose-6-phosphate 1-dehydrogenase: zwfA (ZOBELLIA_66).
D-Glucono-1,5-lactone 6-phosphate <=> 6-Phospho-D-gluconate. D-Glucono-1,5-lactone 6-phosphate + H2O <=> 6-Phospho-D-gluconate (R02035, EC 3.1.1.31). Catalysed by 6-phosphogluconolactonase: pglA (ZOBELLIA_65); 6-phosphogluconolactonase: ZOBELLIA_1036, ZOBELLIA_3593.
6-Phospho-D-gluconate <=> D-Ribulose 5-phosphate. 6-Phospho-D-gluconate + NADP+ <=> D-Ribulose 5-phosphate + CO2 + NADPH + H+ (R01528, EC 1.1.1.44). Catalysed by 6-phosphogluconate dehydrogenase: gndA (ZOBELLIA_67).
6-Phospho-D-gluconate <=> D-Ribulose 5-phosphate. 6-Phospho-D-gluconate + NAD+ <=> D-Ribulose 5-phosphate + CO2 + NADH + H+ (R10221, EC 1.1.1.343). Catalysed by 6-phosphogluconate dehydrogenase: gndA.
beta-D-Glucose 6-phosphate <=> D-Glucono-1,5-lactone 6-phosphate. beta-D-Glucose 6-phosphate + NAD+ <=> D-Glucono-1,5-lactone 6-phosphate + NADH + H+ (R10907, EC 1.1.1.363). Catalysed by glucose-6-phosphate 1-dehydrogenase: zwfA.
alpha-D-Glucose 6-phosphate <=> beta-D-Fructose 6-phosphate (R02740, EC 5.3.1.9). Catalysed by glucose-6-phosphate isomerase: pgiA; glucose-6-phosphate isomerase, archaeal: ZOBELLIA_2678.
alpha-D-Glucose 6-phosphate <=> D-Fructose 6-phosphate (R13199, EC 5.3.1.9). Catalysed by glucose-6-phosphate isomerase: pgiA; glucose-6-phosphate isomerase, archaeal: ZOBELLIA_2678.
D-Glucose 1-phosphate <=> D-Glucose 6-phosphate (R08639, EC 5.4.2.2). Catalysed by phosphoglucomutase: pgcA.
D-Glucose 6-phosphate <=> D-Glucose. ATP + D-Glucose <=> ADP + D-Glucose 6-phosphate (R00299, EC 2.7.1.2). Catalysed by glucokinase: glkA (ZOBELLIA_3864); glucokinase: ZOBELLIA_2675, ZOBELLIA_325.
D-Glucono-1,5-lactone <=> D-Gluconic acid. D-Glucono-1,5-lactone + H2O <=> D-Gluconic acid (R01519, EC 3.1.1.17). Catalysed by gluconolactonase: gnlA (ZOBELLIA_2920), ZOBELLIA_587.
D-Gluconic acid <=> 6-Phospho-D-gluconate. ATP + D-Gluconic acid <=> ADP + 6-Phospho-D-gluconate (R01737, EC 2.7.1.12). Catalysed by gluconokinase: gntK1 (ZOBELLIA_2637), gntK2 (ZOBELLIA_4757).
D-Glucose <=> D-Glucono-1,5-lactone. D-Glucose + Ubiquinone <=> D-Glucono-1,5-lactone + Ubiquinol (R06620, EC 1.1.5.2). Catalysed by quinoprotein glucose dehydrogenase: ZOBELLIA_1686, ZOBELLIA_550.
D-Glucose 6-phosphate <=> D-Fructose 6-phosphate (R00771, EC 5.3.1.9). Catalysed by glucose-6-phosphate isomerase: pgiA; glucose-6-phosphate isomerase, archaeal: ZOBELLIA_2678.
myo-Inositol <=> 2,4,6/3,5-Pentahydroxycyclohexanone. myo-Inositol + NAD+ <=> 2,4,6/3,5-Pentahydroxycyclohexanone + NADH + H+ (R01183, EC 1.1.1.18). Catalysed by myo-inositol 2-dehydrogenase / D-chiro-inositol 1-dehydrogenase: siaHI (ZOBELLIA_156).
Starch <=> Maltose + Dextrin. Starch <=> Dextrin + Maltose (R02112, EC 3.2.1.1, 3.2.1.133). Catalysed by alpha-amylase: susA (ZOBELLIA_369), malS (ZOBELLIA_42); cyclomaltodextrinase / maltogenic alpha-amylase / neopullulanase: ZOBELLIA_1626.
Maltodextrin <=> Maltose. Maltodextrin + H2O <=> Maltose (R11262, EC 3.2.1.1, 3.2.1.133). Catalysed by alpha-amylase: susA, malS; cyclomaltodextrinase / maltogenic alpha-amylase / neopullulanase: ZOBELLIA_1626.
Succinate <=> Succinyl-CoA. ATP + Succinate + CoA <=> ADP + Orthophosphate + Succinyl-CoA (R00405, EC 6.2.1.5). Catalysed by succinyl-CoA synthetase alpha subunit: sucD (ZOBELLIA_4522); succinyl-CoA synthetase beta subunit: sucC (ZOBELLIA_2866).
Succinate <=> Fumarate. Quinone + Succinate <=> Hydroquinone + Fumarate (R02164, EC 1.3.5.1). Catalysed by succinate dehydrogenase flavoprotein subunit: sdhA (ZOBELLIA_1822); succinate dehydrogenase iron-sulfur subunit: sdhB (ZOBELLIA_1823); succinate dehydrogenase cytochrome b subunit: sdhC (ZOBELLIA_1821).
L-Threonine <=> Glycine. L-Threonine <=> Glycine + Acetaldehyde (R00751, EC 4.1.2.48). Catalysed by threonine aldolase: ltaA (ZOBELLIA_4048).
L-Threonine <=> 2-Oxobutanoate. L-Threonine <=> 2-Oxobutanoate + Ammonia (R00996, EC 4.3.1.19). Catalysed by threonine dehydratase: SrrA, ilvA.
Links Echinenone and 3'-Hydroxyechinenone. Echinenone + 2 Reduced ferredoxin + H+ + Oxygen <=> 3'-Hydroxyechinenone + 2 Oxidized ferredoxin + H2O (R07561, EC 1.14.15.24). Catalysed by beta-carotene 3-hydroxylase: crtZ.
Links 3'-Hydroxyechinenone and Adonixanthin. 3'-Hydroxyechinenone + 2 Reduced ferredoxin + H+ + Oxygen <=> Adonixanthin + 2 Oxidized ferredoxin + H2O (R07569, EC 1.14.15.24). Catalysed by beta-carotene 3-hydroxylase: crtZ.
Echinenone <=> 3-Hydroxyechinenone. Echinenone + 2 Reduced ferredoxin + H+ + Oxygen <=> 3-Hydroxyechinenone + 2 Oxidized ferredoxin + H2O (R07562, EC 1.14.15.24). Catalysed by beta-carotene 3-hydroxylase: crtZ.
3-Hydroxyechinenone <=> Adonixanthin. 3-Hydroxyechinenone + 2 Reduced ferredoxin + H+ + Oxygen <=> Adonixanthin + 2 Oxidized ferredoxin + H2O (R07570, EC 1.14.15.24). Catalysed by beta-carotene 3-hydroxylase: crtZ.
Penicillin <=> 6-Aminopenicillanate. Penicillin + H2O <=> Carboxylate + 6-Aminopenicillanate (R02170, EC 3.5.1.11). Catalysed by penicillin G amidase: quiP (ZOBELLIA_4600).
Fe-coproporphyrin III <=> Coproporphyrin III. Fe-coproporphyrin III + 2 H+ <=> Coproporphyrin III + Fe2+ (R11329, EC 4.99.1.9). Catalysed by protoporphyrin/coproporphyrin ferrochelatase: hemH.
Aminofructose 6-phosphate <=> Iminoerythrose 4-phosphate. Aminofructose 6-phosphate + D-Ribose 5-phosphate <=> Iminoerythrose 4-phosphate + Sedoheptulose 7-phosphate (R06590, EC 2.2.1.1). Catalysed by transketolase: tktB, tktA.
AMP <=> ADP. ATP + AMP <=> 2 ADP (R00127, EC 2.7.4.3). Catalysed by adenylate kinase: hptA_adkA (ZOBELLIA_2477).
IMP <=> 1-(5'-Phosphoribosyl)-5-formamido-4-imidazolecarboxamide. IMP + H2O <=> 1-(5'-Phosphoribosyl)-5-formamido-4-imidazolecarboxamide (R01127, EC 3.5.4.10). Catalysed by phosphoribosylaminoimidazolecarboxamide formyltransferase / IMP cyclohydrolase: purH (ZOBELLIA_1171).
IMP <=> Xanthosine 5'-phosphate. IMP + NAD+ + H2O <=> Xanthosine 5'-phosphate + NADH + H+ (R01130, EC 1.1.1.205). Catalysed by IMP dehydrogenase: guaB (ZOBELLIA_2861).
Xanthosine 5'-phosphate <=> Xanthosine. Xanthosine 5'-phosphate + H2O <=> Xanthosine + Orthophosphate (R02719, EC 3.1.3.5). Catalysed by 5'-nucleotidase: nutA (ZOBELLIA_4772); 5'/3'-nucleotidase: surE (ZOBELLIA_1184).
Xanthosine <=> Xanthine. Xanthosine + Orthophosphate <=> Xanthine + alpha-D-Ribose 1-phosphate (R02297, EC 2.4.2.1). Catalysed by purine-nucleoside phosphorylase: punA (ZOBELLIA_1204).
L-Asparagine <=> L-Aspartate. L-Asparagine + H2O <=> L-Aspartate + Ammonia (R00485, EC 3.5.1.1). Catalysed by L-asparaginase: ansA (ZOBELLIA_2330).
Sulfate <=> Adenylyl sulfate. ATP + Sulfate <=> Diphosphate + Adenylyl sulfate (R00529, EC 2.7.7.4). Catalysed by sulfate adenylyltransferase subunit 1: cysN (ZOBELLIA_842); sulfate adenylyltransferase subunit 2: cysD (ZOBELLIA_843).
L-Asparagine <=> L-Aspartate. ATP + L-Aspartate + L-Glutamine + H2O <=> AMP + Diphosphate + L-Asparagine + L-Glutamate (R00578, EC 6.3.5.4). Catalysed by asparagine synthase (glutamine-hydrolysing): ZOBELLIA_1743, asnB1 (ZOBELLIA_2743), asnB2 (ZOBELLIA_3761), asnB3 (ZOBELLIA_3763).
N-Acetylornithine <=> L-Ornithine. N-Acetylornithine + H2O <=> Acetate + L-Ornithine (R00669, EC 3.5.1.16). Catalysed by acetylornithine deacetylase: argE (ZOBELLIA_1236).
Ethanol <=> Acetaldehyde. Ethanol + NAD+ <=> Acetaldehyde + NADH + H+ (R00754, EC 1.1.1.1). Catalysed by S-(hydroxymethyl)glutathione dehydrogenase / alcohol dehydrogenase: adhI (ZOBELLIA_4674).
5-Phosphoribosylamine <=> 5-Phospho-alpha-D-ribose 1-diphosphate. 5-Phosphoribosylamine + Diphosphate + L-Glutamate <=> L-Glutamine + 5-Phospho-alpha-D-ribose 1-diphosphate + H2O (R01072, EC 2.4.2.14). Catalysed by amidophosphoribosyltransferase: purF (ZOBELLIA_1585).
L-Leucine <=> 4-Methyl-2-oxopentanoate. L-Leucine + 2-Oxoglutarate <=> 4-Methyl-2-oxopentanoate + L-Glutamate (R01090, EC 2.6.1.42). Catalysed by branched-chain amino acid aminotransferase: ilvE, datA.
Butanoyl-CoA <=> Crotonoyl-CoA. Butanoyl-CoA + FAD <=> FADH2 + Crotonoyl-CoA (R01175, EC 1.3.3.6). Catalysed by acyl-CoA oxidase: acxA.
alpha-D-Glucose <=> beta-D-Glucose (R01602, EC 5.1.3.3). Catalysed by aldose 1-epimerase: mroA2 (ZOBELLIA_2931), mroA1 (ZOBELLIA_322), mroA3 (ZOBELLIA_3641), mroA4 (ZOBELLIA_4008), mroA5 (ZOBELLIA_4638), mroA6 (ZOBELLIA_4657).
beta-D-Glucose <=> beta-D-Glucose 6-phosphate. ATP + beta-D-Glucose <=> ADP + beta-D-Glucose 6-phosphate (R01600, EC 2.7.1.2). Catalysed by glucokinase: glkA; glucokinase: ZOBELLIA_2675, ZOBELLIA_325.
beta-D-Glucose <=> beta-D-Glucose 6-phosphate. Polyphosphate + beta-D-Glucose <=> Polyphosphate + beta-D-Glucose 6-phosphate (R02187, EC 2.7.1.63). Catalysed by polyphosphate glucokinase: ppgK (ZOBELLIA_2729).
alpha-D-Glucose <=> alpha-D-Glucose 6-phosphate. ATP + alpha-D-Glucose <=> ADP + alpha-D-Glucose 6-phosphate (R01786, EC 2.7.1.2). Catalysed by glucokinase: glkA; glucokinase: ZOBELLIA_2675, ZOBELLIA_325.
alpha-D-Glucose <=> alpha-D-Glucose 6-phosphate. Polyphosphate + alpha-D-Glucose <=> Polyphosphate + alpha-D-Glucose 6-phosphate (R02189, EC 2.7.1.63). Catalysed by polyphosphate glucokinase: ppgK.
N-Acetylornithine <=> N-Acetyl-L-glutamate 5-semialdehyde. N-Acetylornithine + 2-Oxoglutarate <=> N-Acetyl-L-glutamate 5-semialdehyde + L-Glutamate (R02283, EC 2.6.1.11). Catalysed by acetylornithine/N-succinyldiaminopimelate aminotransferase: argD (ZOBELLIA_1231), ZOBELLIA_3672.
Prunasin <=> Mandelonitrile. Prunasin + H2O <=> Mandelonitrile + D-Glucose (R02558, EC 3.2.1.21). Catalysed by beta-glucosidase: xarB1, xarB2, bglX; beta-glucosidase: bglA.
Prunasin <=> Amygdalin. Prunasin + D-Glucose <=> Amygdalin + H2O (R02985, EC 3.2.1.21). Catalysed by beta-glucosidase: xarB1, xarB2, bglX; beta-glucosidase: bglA.
(S)-3-Hydroxybutanoyl-CoA <=> Crotonoyl-CoA. (S)-3-Hydroxybutanoyl-CoA <=> Crotonoyl-CoA + H2O (R03026, EC 4.2.1.150). Catalysed by short-chain-enoyl-CoA hydratase: crtA (ZOBELLIA_1877).
5-Phosphoribosylamine <=> 5'-Phosphoribosylglycinamide. ATP + 5-Phosphoribosylamine + Glycine <=> ADP + Orthophosphate + 5'-Phosphoribosylglycinamide (R04144, EC 6.3.4.13). Catalysed by phosphoribosylamine---glycine ligase: purD (ZOBELLIA_1752).
5'-Phosphoribosylglycinamide <=> 5'-Phosphoribosyl-N-formylglycinamide. 10-Formyltetrahydrofolate + 5'-Phosphoribosylglycinamide <=> Tetrahydrofolate + 5'-Phosphoribosyl-N-formylglycinamide (R04325, EC 2.1.2.2). Catalysed by phosphoribosylglycinamide formyltransferase 1: purN (ZOBELLIA_1589).
5'-Phosphoribosyl-N-formylglycinamide <=> 2-(Formamido)-N1-(5'-phosphoribosyl)acetamidine. ATP + 5'-Phosphoribosyl-N-formylglycinamide + L-Glutamine + H2O <=> ADP + Orthophosphate + 2-(Formamido)-N1-(5'-phosphoribosyl)acetamidine + L-Glutamate (R04463, EC 6.3.5.3). Catalysed by phosphoribosylformylglycinamidine synthase: purL (ZOBELLIA_92).
2-(Formamido)-N1-(5'-phosphoribosyl)acetamidine <=> Aminoimidazole ribotide. ATP + 2-(Formamido)-N1-(5'-phosphoribosyl)acetamidine <=> ADP + Orthophosphate + Aminoimidazole ribotide (R04208, EC 6.3.3.1). Catalysed by phosphoribosylformylglycinamidine cyclo-ligase: purM (ZOBELLIA_2794).
Aminoimidazole ribotide <=> 5-Carboxyamino-1-(5-phospho-D-ribosyl)imidazole. ATP + Aminoimidazole ribotide + HCO3- <=> ADP + Orthophosphate + 5-Carboxyamino-1-(5-phospho-D-ribosyl)imidazole (R07404, EC 6.3.4.18). Catalysed by 5-(carboxyamino)imidazole ribonucleotide synthase: purK (ZOBELLIA_2476).
5-Carboxyamino-1-(5-phospho-D-ribosyl)imidazole <=> 1-(5-Phospho-D-ribosyl)-5-amino-4-imidazolecarboxylate (R07405, EC 5.4.99.18). Catalysed by 5-(carboxyamino)imidazole ribonucleotide mutase: purE (ZOBELLIA_2475).
1-(5-Phospho-D-ribosyl)-5-amino-4-imidazolecarboxylate <=> 1-(5'-Phosphoribosyl)-5-amino-4-(N-succinocarboxamide)-imidazole. ATP + 1-(5-Phospho-D-ribosyl)-5-amino-4-imidazolecarboxylate + L-Aspartate <=> ADP + Orthophosphate + 1-(5'-Phosphoribosyl)-5-amino-4-(N-succinocarboxamide)-imidazole (R04591, EC 6.3.2.6). Catalysed by phosphoribosylaminoimidazole-succinocarboxamide synthase: purC (ZOBELLIA_3834).
1-(5'-Phosphoribosyl)-5-amino-4-(N-succinocarboxamide)-imidazole <=> 1-(5'-Phosphoribosyl)-5-amino-4-imidazolecarboxamide. 1-(5'-Phosphoribosyl)-5-amino-4-(N-succinocarboxamide)-imidazole <=> Fumarate + 1-(5'-Phosphoribosyl)-5-amino-4-imidazolecarboxamide (R04559, EC 4.3.2.2). Catalysed by adenylosuccinate lyase: purB (ZOBELLIA_46).
1-(5'-Phosphoribosyl)-5-amino-4-imidazolecarboxamide <=> 1-(5'-Phosphoribosyl)-5-formamido-4-imidazolecarboxamide. 10-Formyltetrahydrofolate + 1-(5'-Phosphoribosyl)-5-amino-4-imidazolecarboxamide <=> Tetrahydrofolate + 1-(5'-Phosphoribosyl)-5-formamido-4-imidazolecarboxamide (R04560, EC 2.1.2.3). Catalysed by phosphoribosylaminoimidazolecarboxamide formyltransferase / IMP cyclohydrolase: purH.
2-Octaprenyl-6-methoxy-1,4-benzoquinone <=> 2-Octaprenyl-3-methyl-6-methoxy-1,4-benzoquinone. 2-Octaprenyl-6-methoxy-1,4-benzoquinone + S-Adenosyl-L-methionine <=> 2-Octaprenyl-3-methyl-6-methoxy-1,4-benzoquinone + S-Adenosyl-L-homocysteine (R04990). Catalysed by demethylmenaquinone methyltransferase / 2-methoxy-6-polyprenyl-1,4-benzoquinol methylase: menG_ubiE.
D-Fructose <=> D-Fructose 6-phosphate. ATP + D-Fructose <=> ADP + D-Fructose 6-phosphate (R00760, EC 2.7.1.4). Catalysed by fructokinase: scrK1 (ZOBELLIA_1491), scrK2 (ZOBELLIA_4264).
Sucrose <=> D-Fructose. Sucrose + H2O <=> D-Fructose + D-Glucose (R00801, EC 3.2.1.20). Catalysed by alpha-glucosidase: ZOBELLIA_316, ZOBELLIA_355, ZOBELLIA_3602, malA (ZOBELLIA_517).
UDP-glucose <=> alpha,alpha'-Trehalose 6-phosphate. UDP-glucose + alpha-D-Glucose 6-phosphate <=> UDP + alpha,alpha'-Trehalose 6-phosphate (R02737, EC 2.4.1.15). Catalysed by trehalose 6-phosphate synthase/phosphatase: otsAB (ZOBELLIA_101).
alpha,alpha'-Trehalose 6-phosphate <=> alpha,alpha-Trehalose. alpha,alpha'-Trehalose 6-phosphate + H2O <=> alpha,alpha-Trehalose + Orthophosphate (R02778, EC 3.1.3.12). Catalysed by trehalose 6-phosphate synthase/phosphatase: otsAB.
(S)-3-Methyl-2-oxopentanoic acid + Enzyme N6-(lipoyl)lysine <=> [Dihydrolipoyllysine-residue (2-methylpropanoyl)transferase] S-(2-methylbutanoyl)dihydrolipoyllysine + CO2 (R04225, EC 1.2.4.4). Catalysed by 2-oxoisovalerate dehydrogenase E1 component: bkdA1 (ZOBELLIA_4392).
Prephytoene diphosphate <=> all-trans-Phytoene + Diphosphate (R07270, EC 2.5.1.32). Catalysed by 15-cis-phytoene synthase: crtB.
Enzyme N6-(dihydrolipoyl)lysine + NAD+ <=> Enzyme N6-(lipoyl)lysine + NADH + H+ (R07618, EC 1.8.1.4). Catalysed by dihydrolipoyl dehydrogenase: pdhD, bfmBC.

Modules complete in this genome
Lysine biosynthesis, DAP aminotransferase pathway, aspartate => lysine (M00527)
Valine/isoleucine biosynthesis, pyruvate => valine / 2-oxobutanoate => isoleucine (M00019)
Tryptophan biosynthesis, chorismate => tryptophan (M00023)
C10-C20 isoprenoid biosynthesis, bacteria (M00364)
Histidine biosynthesis, PRPP => histidine (M00026)
Pantothenate biosynthesis, valine/L-aspartate => pantothenate (M00119)
Threonine biosynthesis, aspartate => homoserine => threonine (M00018)
Heme biosynthesis, plants and bacteria, glutamate => heme (M00121)
Lycopene biosynthesis, geranylgeranyl-PP => lycopene (M00097)
Leucine biosynthesis, 2-oxoisovalerate => 2-oxoisocaproate (M00432)
dTDP-L-Rha biosynthesis, Glc-1P => dTDP-L-Rha (M00793)
Zeaxanthin biosynthesis, lycopene => beta-carotene => zeaxanthin (M01045)
